workspaceSIIIKEstillAddingMetsAndMBs12thSep (franciscozorrilla/Chalmers-iGEM2018): Reactions with no subsystem (part 1 of 3)
Organism: an organism or community that the file does not name
315 reactions and 168 genes.

1. 1,6-beta-glucan synthase (r_0006)
   UDP-D-glucose => (1->6)-beta-D-glucan + H+ + UDP  (system)
   Genes: KQC40752.1 or KQC43751.1
   Note: Included by getModelFromHomology

2. carbohydrate pseudoreaction (r_4048)
   0.71609 (1->3)-beta-D-glucan + 0.23919 (1->6)-beta-D-glucan + 0.28569 glycogen + 0.68015 mannan + 0.11505 trehalose => carbohydrate  (system)
   Note: Modeling reaction required for growth, gene unknown

3. biomass pseudoreaction (r_4041)
   61.9779 ATP + 61.9779 H2O + 1e-06 heme a + 0.00099 riboflavin + 0.02 sulphate + RNA + DNA + lipid + protein + carbohydrate => 61.9779 ADP + 61.9779 H+ + 61.9779 phosphate + biomass  (system)
   Note: Modeling reaction required for growth, gene unknown

4. 3-hexaprenyl-4,5-dihydroxybenzoate hydroxylase (r_0043)
   3-hexaprenyl-4-hydroxybenzoic acid + 0.5 oxygen => 3-hexaprenyl-4,5-dihydroxybenzoic acid  (system)
   Genes: KQC40390.1 or KQC44624.1
   Note: Included by getModelFromHomology

5. 3-hexaprenyl-4-hydroxy-5-methoxybenzoate decarboxylase (r_0044)
   3-hexaprenyl-4-hydroxy-5-methoxybenzoic acid + H+ => 2-hexaprenyl-6-methoxyphenol + carbon dioxide  (system)
   Genes: KQC44480.1 and KQC44479.1
   Note: Included by getModelFromHomology

6. 3-isopropylmalate 3-methyltransferase (r_0059), EC 2.1.1.145
   (2R,3S)-3-isopropylmalate + S-adenosyl-L-methionine => 3-hydroxy-2-isopropyl-4-methoxy-4-oxobutanoate + S-adenosyl-L-homocysteine  (system)
   Genes: KQC44222.1
   Note: Included by getModelFromHomology

7. 4-aminobenzoate synthase (r_0067), EC 4.1.3.38
   4-amino-4-deoxychorismate => 4-aminobenzoate + H+ + pyruvate  (system)
   Genes: KQC42035.1
   Note: Included by getModelFromHomology

8. 4PP-IP5 depyrophosphorylation to IP6 (r_0073), EC 2.7.4.21, 2.7.4.24, 3.6.1.52, 3.6.1.60
   4-diphospho-1D-myo-inositol pentakisphosphate + H2O <=> 2 H+ + myo-inositol hexakisphosphate + phosphate  (system)
   Genes: KQC40995.1 or KQC42481.1
   Note: Included by getModelFromHomology

9. 6PP-IP5 depyrophosphorylation to IP6 (r_0092), EC 2.7.4.21, 2.7.4.24, 3.6.1.52, 3.6.1.60
   6-diphospho-1D-myo-inositol pentakisphosphate + H2O <=> 2 H+ + myo-inositol hexakisphosphate + phosphate  (system)
   Genes: KQC40995.1 or KQC42481.1
   Note: Included by getModelFromHomology

10. 5-diphosphoinositol-1,2,3,4,6-pentakisphosphate diphosphohydrolase (r_0082), EC 3.6.1.52, 3.6.1.60
   5-diphospho-1D-myo-inositol pentakisphosphate + H2O => 2 H+ + myo-inositol hexakisphosphate + phosphate  (system)
   Genes: KQC40995.1
   Note: Included by getModelFromHomology

11. 5-methylthioribose-1-phosphate isomerase (r_0087)
   S-methyl-5-thio-alpha-D-ribose 1-phosphate <=> S-methyl-5-thio-D-ribulose 1-phosphate  (system)
   Genes: KQC40717.1
   Note: Included by getModelFromHomology

12. 5-methylthio-5-deoxy-D-ribulose 1-phosphate dehydratase (r_0086)
   S-methyl-5-thio-D-ribulose 1-phosphate => 5-(methylsulfanyl)-2,3-dioxopentyl phosphate + H2O  (system)
   Genes: KQC42953.1
   Note: Included by getModelFromHomology

13. 5PP-IP5 pyrophosphorylation to 4,5-PP2-IP4 (r_0088), EC 2.7.4.21, 2.7.4.24
   5-diphospho-1D-myo-inositol pentakisphosphate + 2 H+ + phosphate <=> 4,5-bis(diphospho)-1D-myo-inositol tetrakisphosphate + H2O  (system)
   Genes: KQC42481.1
   Note: Included by getModelFromHomology

14. 5PP-IP5 pyrophosphorylation to 5,6-PP2-IP4 (r_0089), EC 2.7.4.21, 2.7.4.24
   5-diphospho-1D-myo-inositol pentakisphosphate + 2 H+ + phosphate <=> 5,6-bis(diphospho)-1D-myo-inositol tetrakisphosphate + H2O  (system)
   Genes: KQC42481.1
   Note: Included by getModelFromHomology

15. diphosphoinositol-1,3,4,6-tetrakisphosphate diphosphohydrolase (r_0357), EC 3.6.1.52, 3.6.1.60
   5,6-bis(diphospho)-1D-myo-inositol tetrakisphosphate + 3 H2O => 6 H+ + myo-inositol 1,3,4,5,6-pentakisphosphate + 3 phosphate  (system)
   Genes: KQC40995.1
   Note: Included by getModelFromHomology

16. acyl carrier protein synthase (r_0119), EC 2.7.8.7
   coenzyme A + H2O => adenosine 3',5'-bismonophosphate + 2 H+ + pantetheine 4'-phosphate  (system)
   Genes: KQC40486.1
   Note: Included by getModelFromHomology

17. ADP-ribose 2,3-cyclic phosphodiesterase (r_0155), EC 3.1.4.37
   2',3'-cyclic AMP + H+ + H2O => adenosine 2'-phosphate  (system)
   Genes: KQC43659.1
   Note: Included by getModelFromHomology

18. alcohol acetyltransferase (2-methylbutanol) (r_0158), EC 2.3.1.84
   2-methylbutanol + acetyl-CoA => 2-methylbutyl acetate + coenzyme A  (system)
   Genes: KQC40808.1 or KQC43720.1
   Note: Included by getModelFromHomology

19. alcohol acetyltransferase (phenylethanol alcohol) (r_0162), EC 2.3.1.84
   2-phenylethanol + acetyl-CoA => coenzyme A + phenethyl acetate  (system)
   Genes: KQC40808.1 or KQC43720.1
   Note: Included by getModelFromHomology

20. ceramide-1 hydroxylase (24C) (r_0260), EC 1.-.-.-
   ceramide-1 (C24) + H+ + NADPH + oxygen => ceramide-2' (C24) + H2O + NADP(+)  (system)
   Genes: KQC42018.1
   Note: Included by getModelFromHomology

21. IPC synthase (PI (1-16:0, 2-16:1) ceramide-2' (C24)) (r_3444), EC 2.-.-.-
   ceramide-2' (C24) + 1-phosphatidyl-1D-myo-inositol (1-16:0, 2-16:1) => inositol-P-ceramide B' (C24) + diglyceride (1-16:0, 2-16:1)  (system)
   Genes: KQC44633.1 and KQC42633.1
   Note: Included by getModelFromHomology

22. MIPC synthase (r_0749), EC 2.-.-.-, 2.4.-.-
   GDP-alpha-D-mannose + inositol-P-ceramide B' (C24) => GDP + mannosylinositol phosphorylceramide B' (C24)  (system)
   Genes: (KQC45452.1 and KQC40571.1) or KQC45567.1
   Note: Included by getModelFromHomology

23. inositolphosphotransferase (PI (1-16:0, 2-16:1) MIPC-B' (C24)) (r_3364), EC 2.-.-.-
   mannosylinositol phosphorylceramide B' (C24) + 1-phosphatidyl-1D-myo-inositol (1-16:0, 2-16:1) => inositol phosphomannosylinositol phosphoceramide B' (C24) + diglyceride (1-16:0, 2-16:1)  (system)
   Genes: KQC44894.1
   Note: Included by getModelFromHomology

24. inositolphosphotransferase (PI (1-16:1, 2-16:1) MIPC-B' (C24)) (r_3365), EC 2.-.-.-
   mannosylinositol phosphorylceramide B' (C24) + 1-phosphatidyl-1D-myo-inositol (1-16:1, 2-16:1) => inositol phosphomannosylinositol phosphoceramide B' (C24) + diglyceride (1-16:1, 2-16:1)  (system)
   Genes: KQC44894.1
   Note: Included by getModelFromHomology

25. inositolphosphotransferase (PI (1-18:0, 2-16:1) MIPC-B' (C24)) (r_3366), EC 2.-.-.-
   mannosylinositol phosphorylceramide B' (C24) + 1-phosphatidyl-1D-myo-inositol (1-18:0, 2-16:1) => inositol phosphomannosylinositol phosphoceramide B' (C24) + diglyceride (1-18:0, 2-16:1)  (system)
   Genes: KQC44894.1
   Note: Included by getModelFromHomology

26. inositolphosphotransferase (PI (1-18:1, 2-16:1) MIPC-B' (C24)) (r_3367), EC 2.-.-.-
   mannosylinositol phosphorylceramide B' (C24) + 1-phosphatidyl-1D-myo-inositol (1-18:1, 2-16:1) => inositol phosphomannosylinositol phosphoceramide B' (C24) + diglyceride (1-18:1, 2-16:1)  (system)
   Genes: KQC44894.1
   Note: Included by getModelFromHomology

27. inositolphosphotransferase (PI (1-16:0, 2-18:1) MIPC-B' (C24)) (r_3368), EC 2.-.-.-
   mannosylinositol phosphorylceramide B' (C24) + 1-phosphatidyl-1D-myo-inositol (1-16:0, 2-18:1) => inositol phosphomannosylinositol phosphoceramide B' (C24) + diglyceride (1-16:0, 2-18:1)  (system)
   Genes: KQC44894.1
   Note: Included by getModelFromHomology

28. inositolphosphotransferase (PI (1-16:1, 2-18:1) MIPC-B' (C24)) (r_3369), EC 2.-.-.-
   mannosylinositol phosphorylceramide B' (C24) + 1-phosphatidyl-1D-myo-inositol (1-16:1, 2-18:1) => inositol phosphomannosylinositol phosphoceramide B' (C24) + diglyceride (1-16:1, 2-18:1)  (system)
   Genes: KQC44894.1
   Note: Included by getModelFromHomology

29. inositolphosphotransferase (PI (1-18:0, 2-18:1) MIPC-B' (C24)) (r_3370), EC 2.-.-.-
   mannosylinositol phosphorylceramide B' (C24) + 1-phosphatidyl-1D-myo-inositol (1-18:0, 2-18:1) => inositol phosphomannosylinositol phosphoceramide B' (C24) + diglyceride (1-18:0, 2-18:1)  (system)
   Genes: KQC44894.1
   Note: Included by getModelFromHomology

30. inositolphosphotransferase (PI (1-18:1, 2-18:1) MIPC-B' (C24)) (r_3371), EC 2.-.-.-
   mannosylinositol phosphorylceramide B' (C24) + 1-phosphatidyl-1D-myo-inositol (1-18:1, 2-18:1) => inositol phosphomannosylinositol phosphoceramide B' (C24) + diglyceride (1-18:1, 2-18:1)  (system)
   Genes: KQC44894.1
   Note: Included by getModelFromHomology

31. IPC synthase (PI (1-16:1, 2-16:1) ceramide-2' (C24)) (r_3445), EC 2.-.-.-
   ceramide-2' (C24) + 1-phosphatidyl-1D-myo-inositol (1-16:1, 2-16:1) => inositol-P-ceramide B' (C24) + diglyceride (1-16:1, 2-16:1)  (system)
   Genes: KQC44633.1 and KQC42633.1
   Note: Included by getModelFromHomology

32. IPC synthase (PI (1-18:0, 2-16:1) ceramide-2' (C24)) (r_3446), EC 2.-.-.-
   ceramide-2' (C24) + 1-phosphatidyl-1D-myo-inositol (1-18:0, 2-16:1) => inositol-P-ceramide B' (C24) + diglyceride (1-18:0, 2-16:1)  (system)
   Genes: KQC44633.1 and KQC42633.1
   Note: Included by getModelFromHomology

33. IPC synthase (PI (1-18:1, 2-16:1) ceramide-2' (C24)) (r_3447), EC 2.-.-.-
   ceramide-2' (C24) + 1-phosphatidyl-1D-myo-inositol (1-18:1, 2-16:1) => inositol-P-ceramide B' (C24) + diglyceride (1-18:1, 2-16:1)  (system)
   Genes: KQC44633.1 and KQC42633.1
   Note: Included by getModelFromHomology

34. IPC synthase (PI (1-16:0, 2-18:1) ceramide-2' (C24)) (r_3448), EC 2.-.-.-
   ceramide-2' (C24) + 1-phosphatidyl-1D-myo-inositol (1-16:0, 2-18:1) => inositol-P-ceramide B' (C24) + diglyceride (1-16:0, 2-18:1)  (system)
   Genes: KQC44633.1 and KQC42633.1
   Note: Included by getModelFromHomology

35. IPC synthase (PI (1-16:1, 2-18:1) ceramide-2' (C24)) (r_3449), EC 2.-.-.-
   ceramide-2' (C24) + 1-phosphatidyl-1D-myo-inositol (1-16:1, 2-18:1) => inositol-P-ceramide B' (C24) + diglyceride (1-16:1, 2-18:1)  (system)
   Genes: KQC44633.1 and KQC42633.1
   Note: Included by getModelFromHomology

36. IPC synthase (PI (1-18:0, 2-18:1) ceramide-2' (C24)) (r_3450), EC 2.-.-.-
   ceramide-2' (C24) + 1-phosphatidyl-1D-myo-inositol (1-18:0, 2-18:1) => inositol-P-ceramide B' (C24) + diglyceride (1-18:0, 2-18:1)  (system)
   Genes: KQC44633.1 and KQC42633.1
   Note: Included by getModelFromHomology

37. IPC synthase (PI (1-18:1, 2-18:1) ceramide-2' (C24)) (r_3451), EC 2.-.-.-
   ceramide-2' (C24) + 1-phosphatidyl-1D-myo-inositol (1-18:1, 2-18:1) => inositol-P-ceramide B' (C24) + diglyceride (1-18:1, 2-18:1)  (system)
   Genes: KQC44633.1 and KQC42633.1
   Note: Included by getModelFromHomology

38. D-arabinose 1-dehydrogenase (NADP) (r_0321), EC 1.1.1.117
   D-arabinose + NADP(+) => D-arabinono-1,4-lactone + H+ + NADPH  (system)
   Genes: KQC41035.1 or KQC44632.1 or KQC45555.1
   Note: Included by getModelFromHomology

39. D-arabinono-1,4-lactone oxidase (r_0319), EC 1.1.3.37
   D-arabinono-1,4-lactone + oxygen <=> dehydro-D-arabinono-1,4-lactone + hydrogen peroxide  (system)
   Genes: KQC41689.1
   Note: Included by getModelFromHomology

40. ceramide-1 hydroxylase (26C) (r_0262), EC 1.-.-.-
   ceramide-1 (C26) + H+ + NADPH + oxygen => ceramide-2' (C26) + H2O + NADP(+)  (system)
   Genes: KQC42018.1
   Note: Included by getModelFromHomology

41. IPC synthase (PI (1-16:0, 2-16:1) ceramide-2' (C26)) (r_3452), EC 2.-.-.-
   ceramide-2' (C26) + 1-phosphatidyl-1D-myo-inositol (1-16:0, 2-16:1) => inositol-P-ceramide B' (C26) + diglyceride (1-16:0, 2-16:1)  (system)
   Genes: KQC44633.1 and KQC42633.1
   Note: Included by getModelFromHomology

42. MIPC synthase (r_0750), EC 2.-.-.-, 2.4.-.-
   GDP-alpha-D-mannose + inositol-P-ceramide B' (C26) => GDP + mannosylinositol phosphorylceramide B' (C26)  (system)
   Genes: (KQC45452.1 and KQC40571.1) or KQC45567.1
   Note: Included by getModelFromHomology

43. inositolphosphotransferase (PI (1-16:0, 2-16:1) MIPC-B' (C26)) (r_3372), EC 2.-.-.-
   mannosylinositol phosphorylceramide B' (C26) + 1-phosphatidyl-1D-myo-inositol (1-16:0, 2-16:1) => inositol phosphomannosylinositol phosphoceramide B' (C26) + diglyceride (1-16:0, 2-16:1)  (system)
   Genes: KQC44894.1
   Note: Included by getModelFromHomology

44. inositolphosphotransferase (PI (1-16:1, 2-16:1) MIPC-B' (C26)) (r_3373), EC 2.-.-.-
   mannosylinositol phosphorylceramide B' (C26) + 1-phosphatidyl-1D-myo-inositol (1-16:1, 2-16:1) => inositol phosphomannosylinositol phosphoceramide B' (C26) + diglyceride (1-16:1, 2-16:1)  (system)
   Genes: KQC44894.1
   Note: Included by getModelFromHomology

45. inositolphosphotransferase (PI (1-18:0, 2-16:1) MIPC-B' (C26)) (r_3374), EC 2.-.-.-
   mannosylinositol phosphorylceramide B' (C26) + 1-phosphatidyl-1D-myo-inositol (1-18:0, 2-16:1) => inositol phosphomannosylinositol phosphoceramide B' (C26) + diglyceride (1-18:0, 2-16:1)  (system)
   Genes: KQC44894.1
   Note: Included by getModelFromHomology

46. inositolphosphotransferase (PI (1-18:1, 2-16:1) MIPC-B' (C26)) (r_3375), EC 2.-.-.-
   mannosylinositol phosphorylceramide B' (C26) + 1-phosphatidyl-1D-myo-inositol (1-18:1, 2-16:1) => inositol phosphomannosylinositol phosphoceramide B' (C26) + diglyceride (1-18:1, 2-16:1)  (system)
   Genes: KQC44894.1
   Note: Included by getModelFromHomology

47. inositolphosphotransferase (PI (1-16:0, 2-18:1) MIPC-B' (C26)) (r_3376), EC 2.-.-.-
   mannosylinositol phosphorylceramide B' (C26) + 1-phosphatidyl-1D-myo-inositol (1-16:0, 2-18:1) => inositol phosphomannosylinositol phosphoceramide B' (C26) + diglyceride (1-16:0, 2-18:1)  (system)
   Genes: KQC44894.1
   Note: Included by getModelFromHomology

48. inositolphosphotransferase (PI (1-16:1, 2-18:1) MIPC-B' (C26)) (r_3377), EC 2.-.-.-
   mannosylinositol phosphorylceramide B' (C26) + 1-phosphatidyl-1D-myo-inositol (1-16:1, 2-18:1) => inositol phosphomannosylinositol phosphoceramide B' (C26) + diglyceride (1-16:1, 2-18:1)  (system)
   Genes: KQC44894.1
   Note: Included by getModelFromHomology

49. inositolphosphotransferase (PI (1-18:0, 2-18:1) MIPC-B' (C26)) (r_3378), EC 2.-.-.-
   mannosylinositol phosphorylceramide B' (C26) + 1-phosphatidyl-1D-myo-inositol (1-18:0, 2-18:1) => inositol phosphomannosylinositol phosphoceramide B' (C26) + diglyceride (1-18:0, 2-18:1)  (system)
   Genes: KQC44894.1
   Note: Included by getModelFromHomology

50. inositolphosphotransferase (PI (1-18:1, 2-18:1) MIPC-B' (C26)) (r_3379), EC 2.-.-.-
   mannosylinositol phosphorylceramide B' (C26) + 1-phosphatidyl-1D-myo-inositol (1-18:1, 2-18:1) => inositol phosphomannosylinositol phosphoceramide B' (C26) + diglyceride (1-18:1, 2-18:1)  (system)
   Genes: KQC44894.1
   Note: Included by getModelFromHomology

51. IPC synthase (PI (1-16:1, 2-16:1) ceramide-2' (C26)) (r_3453), EC 2.-.-.-
   ceramide-2' (C26) + 1-phosphatidyl-1D-myo-inositol (1-16:1, 2-16:1) => inositol-P-ceramide B' (C26) + diglyceride (1-16:1, 2-16:1)  (system)
   Genes: KQC44633.1 and KQC42633.1
   Note: Included by getModelFromHomology

52. IPC synthase (PI (1-18:0, 2-16:1) ceramide-2' (C26)) (r_3454), EC 2.-.-.-
   ceramide-2' (C26) + 1-phosphatidyl-1D-myo-inositol (1-18:0, 2-16:1) => inositol-P-ceramide B' (C26) + diglyceride (1-18:0, 2-16:1)  (system)
   Genes: KQC44633.1 and KQC42633.1
   Note: Included by getModelFromHomology

53. IPC synthase (PI (1-18:1, 2-16:1) ceramide-2' (C26)) (r_3455), EC 2.-.-.-
   ceramide-2' (C26) + 1-phosphatidyl-1D-myo-inositol (1-18:1, 2-16:1) => inositol-P-ceramide B' (C26) + diglyceride (1-18:1, 2-16:1)  (system)
   Genes: KQC44633.1 and KQC42633.1
   Note: Included by getModelFromHomology

54. IPC synthase (PI (1-16:0, 2-18:1) ceramide-2' (C26)) (r_3456), EC 2.-.-.-
   ceramide-2' (C26) + 1-phosphatidyl-1D-myo-inositol (1-16:0, 2-18:1) => inositol-P-ceramide B' (C26) + diglyceride (1-16:0, 2-18:1)  (system)
   Genes: KQC44633.1 and KQC42633.1
   Note: Included by getModelFromHomology

55. IPC synthase (PI (1-16:1, 2-18:1) ceramide-2' (C26)) (r_3457), EC 2.-.-.-
   ceramide-2' (C26) + 1-phosphatidyl-1D-myo-inositol (1-16:1, 2-18:1) => inositol-P-ceramide B' (C26) + diglyceride (1-16:1, 2-18:1)  (system)
   Genes: KQC44633.1 and KQC42633.1
   Note: Included by getModelFromHomology

56. IPC synthase (PI (1-18:0, 2-18:1) ceramide-2' (C26)) (r_3458), EC 2.-.-.-
   ceramide-2' (C26) + 1-phosphatidyl-1D-myo-inositol (1-18:0, 2-18:1) => inositol-P-ceramide B' (C26) + diglyceride (1-18:0, 2-18:1)  (system)
   Genes: KQC44633.1 and KQC42633.1
   Note: Included by getModelFromHomology

57. IPC synthase (PI (1-18:1, 2-18:1) ceramide-2' (C26)) (r_3459), EC 2.-.-.-
   ceramide-2' (C26) + 1-phosphatidyl-1D-myo-inositol (1-18:1, 2-18:1) => inositol-P-ceramide B' (C26) + diglyceride (1-18:1, 2-18:1)  (system)
   Genes: KQC44633.1 and KQC42633.1
   Note: Included by getModelFromHomology

58. ceramide-3 synthase (24C) (r_0267), EC 1.-.-.-
   ceramide-2 (C24) + H+ + NADPH + oxygen => ceramide-3 (C24) + H2O + NADP(+)  (system)
   Genes: KQC42018.1
   Note: Included by getModelFromHomology

59. ceramide-4 synthase (24C) (r_0269), EC 1.-.-.-
   ceramide-3 (C24) + H+ + NADPH + oxygen => ceramide-4 (C24) + H2O + NADP(+)  (system)
   Genes: KQC42018.1
   Note: Included by getModelFromHomology

60. IPC synthase (PI (1-16:0, 2-16:1) ceramide-4 (C24)) (r_3492), EC 2.-.-.-
   ceramide-4 (C24) + 1-phosphatidyl-1D-myo-inositol (1-16:0, 2-16:1) => inositol-P-ceramide D (C24) + diglyceride (1-16:0, 2-16:1)  (system)
   Genes: KQC44633.1 and KQC42633.1
   Note: Included by getModelFromHomology

61. MIPC synthase (r_0755), EC 2.-.-.-, 2.4.-.-
   GDP-alpha-D-mannose + inositol-P-ceramide D (C24) => GDP + mannosylinositol phosphorylceramide D (C24)  (system)
   Genes: (KQC45452.1 and KQC40571.1) or KQC45567.1
   Note: Included by getModelFromHomology

62. inositolphosphotransferase (PI (1-16:0, 2-16:1) MIPC-D (C24)) (r_3412), EC 2.-.-.-
   mannosylinositol phosphorylceramide D (C24) + 1-phosphatidyl-1D-myo-inositol (1-16:0, 2-16:1) => inositol phosphomannosylinositol phosphoceramide D (C24) + diglyceride (1-16:0, 2-16:1)  (system)
   Genes: KQC44894.1
   Note: Included by getModelFromHomology

63. inositolphosphotransferase (PI (1-16:1, 2-16:1) MIPC-D (C24)) (r_3413), EC 2.-.-.-
   mannosylinositol phosphorylceramide D (C24) + 1-phosphatidyl-1D-myo-inositol (1-16:1, 2-16:1) => inositol phosphomannosylinositol phosphoceramide D (C24) + diglyceride (1-16:1, 2-16:1)  (system)
   Genes: KQC44894.1
   Note: Included by getModelFromHomology

64. inositolphosphotransferase (PI (1-18:0, 2-16:1) MIPC-D (C24)) (r_3414), EC 2.-.-.-
   mannosylinositol phosphorylceramide D (C24) + 1-phosphatidyl-1D-myo-inositol (1-18:0, 2-16:1) => inositol phosphomannosylinositol phosphoceramide D (C24) + diglyceride (1-18:0, 2-16:1)  (system)
   Genes: KQC44894.1
   Note: Included by getModelFromHomology

65. inositolphosphotransferase (PI (1-18:1, 2-16:1) MIPC-D (C24)) (r_3415), EC 2.-.-.-
   mannosylinositol phosphorylceramide D (C24) + 1-phosphatidyl-1D-myo-inositol (1-18:1, 2-16:1) => inositol phosphomannosylinositol phosphoceramide D (C24) + diglyceride (1-18:1, 2-16:1)  (system)
   Genes: KQC44894.1
   Note: Included by getModelFromHomology

66. inositolphosphotransferase (PI (1-16:0, 2-18:1) MIPC-D (C24)) (r_3416), EC 2.-.-.-
   mannosylinositol phosphorylceramide D (C24) + 1-phosphatidyl-1D-myo-inositol (1-16:0, 2-18:1) => inositol phosphomannosylinositol phosphoceramide D (C24) + diglyceride (1-16:0, 2-18:1)  (system)
   Genes: KQC44894.1
   Note: Included by getModelFromHomology

67. inositolphosphotransferase (PI (1-16:1, 2-18:1) MIPC-D (C24)) (r_3417), EC 2.-.-.-
   mannosylinositol phosphorylceramide D (C24) + 1-phosphatidyl-1D-myo-inositol (1-16:1, 2-18:1) => inositol phosphomannosylinositol phosphoceramide D (C24) + diglyceride (1-16:1, 2-18:1)  (system)
   Genes: KQC44894.1
   Note: Included by getModelFromHomology

68. inositolphosphotransferase (PI (1-18:0, 2-18:1) MIPC-D (C24)) (r_3418), EC 2.-.-.-
   mannosylinositol phosphorylceramide D (C24) + 1-phosphatidyl-1D-myo-inositol (1-18:0, 2-18:1) => inositol phosphomannosylinositol phosphoceramide D (C24) + diglyceride (1-18:0, 2-18:1)  (system)
   Genes: KQC44894.1
   Note: Included by getModelFromHomology

69. inositolphosphotransferase (PI (1-18:1, 2-18:1) MIPC-D (C24)) (r_3419), EC 2.-.-.-
   mannosylinositol phosphorylceramide D (C24) + 1-phosphatidyl-1D-myo-inositol (1-18:1, 2-18:1) => inositol phosphomannosylinositol phosphoceramide D (C24) + diglyceride (1-18:1, 2-18:1)  (system)
   Genes: KQC44894.1
   Note: Included by getModelFromHomology

70. IPC synthase (PI (1-16:1, 2-16:1) ceramide-4 (C24)) (r_3493), EC 2.-.-.-
   ceramide-4 (C24) + 1-phosphatidyl-1D-myo-inositol (1-16:1, 2-16:1) => inositol-P-ceramide D (C24) + diglyceride (1-16:1, 2-16:1)  (system)
   Genes: KQC44633.1 and KQC42633.1
   Note: Included by getModelFromHomology

71. IPC synthase (PI (1-18:0, 2-16:1) ceramide-4 (C24)) (r_3494), EC 2.-.-.-
   ceramide-4 (C24) + 1-phosphatidyl-1D-myo-inositol (1-18:0, 2-16:1) => inositol-P-ceramide D (C24) + diglyceride (1-18:0, 2-16:1)  (system)
   Genes: KQC44633.1 and KQC42633.1
   Note: Included by getModelFromHomology

72. IPC synthase (PI (1-18:1, 2-16:1) ceramide-4 (C24)) (r_3495), EC 2.-.-.-
   ceramide-4 (C24) + 1-phosphatidyl-1D-myo-inositol (1-18:1, 2-16:1) => inositol-P-ceramide D (C24) + diglyceride (1-18:1, 2-16:1)  (system)
   Genes: KQC44633.1 and KQC42633.1
   Note: Included by getModelFromHomology

73. IPC synthase (PI (1-16:0, 2-18:1) ceramide-4 (C24)) (r_3496), EC 2.-.-.-
   ceramide-4 (C24) + 1-phosphatidyl-1D-myo-inositol (1-16:0, 2-18:1) => inositol-P-ceramide D (C24) + diglyceride (1-16:0, 2-18:1)  (system)
   Genes: KQC44633.1 and KQC42633.1
   Note: Included by getModelFromHomology

74. IPC synthase (PI (1-16:1, 2-18:1) ceramide-4 (C24)) (r_3497), EC 2.-.-.-
   ceramide-4 (C24) + 1-phosphatidyl-1D-myo-inositol (1-16:1, 2-18:1) => inositol-P-ceramide D (C24) + diglyceride (1-16:1, 2-18:1)  (system)
   Genes: KQC44633.1 and KQC42633.1
   Note: Included by getModelFromHomology

75. IPC synthase (PI (1-18:0, 2-18:1) ceramide-4 (C24)) (r_3498), EC 2.-.-.-
   ceramide-4 (C24) + 1-phosphatidyl-1D-myo-inositol (1-18:0, 2-18:1) => inositol-P-ceramide D (C24) + diglyceride (1-18:0, 2-18:1)  (system)
   Genes: KQC44633.1 and KQC42633.1
   Note: Included by getModelFromHomology

76. IPC synthase (PI (1-18:1, 2-18:1) ceramide-4 (C24)) (r_3499), EC 2.-.-.-
   ceramide-4 (C24) + 1-phosphatidyl-1D-myo-inositol (1-18:1, 2-18:1) => inositol-P-ceramide D (C24) + diglyceride (1-18:1, 2-18:1)  (system)
   Genes: KQC44633.1 and KQC42633.1
   Note: Included by getModelFromHomology

77. IPC synthase (PI (1-16:0, 2-16:1) ceramide-3 (C24)) (r_3476), EC 2.-.-.-
   ceramide-3 (C24) + 1-phosphatidyl-1D-myo-inositol (1-16:0, 2-16:1) => inositol-P-ceramide C (C24) + diglyceride (1-16:0, 2-16:1)  (system)
   Genes: KQC44633.1 and KQC42633.1
   Note: Included by getModelFromHomology

78. MIPC synthase (r_0753), EC 2.-.-.-, 2.4.-.-
   GDP-alpha-D-mannose + inositol-P-ceramide C (C24) => GDP + mannosylinositol phosphorylceramide C (C24)  (system)
   Genes: (KQC45452.1 and KQC40571.1) or KQC45567.1
   Note: Included by getModelFromHomology

79. inositolphosphotransferase (PI (1-16:0, 2-16:1) MIPC-C (C24)) (r_3396), EC 2.-.-.-
   mannosylinositol phosphorylceramide C (C24) + 1-phosphatidyl-1D-myo-inositol (1-16:0, 2-16:1) => inositol phosphomannosylinositol phosphoceramide C (C24) + diglyceride (1-16:0, 2-16:1)  (system)
   Genes: KQC44894.1
   Note: Included by getModelFromHomology

80. inositolphosphotransferase (PI (1-16:1, 2-16:1) MIPC-C (C24)) (r_3397), EC 2.-.-.-
   mannosylinositol phosphorylceramide C (C24) + 1-phosphatidyl-1D-myo-inositol (1-16:1, 2-16:1) => inositol phosphomannosylinositol phosphoceramide C (C24) + diglyceride (1-16:1, 2-16:1)  (system)
   Genes: KQC44894.1
   Note: Included by getModelFromHomology

81. inositolphosphotransferase (PI (1-18:0, 2-16:1) MIPC-C (C24)) (r_3398), EC 2.-.-.-
   mannosylinositol phosphorylceramide C (C24) + 1-phosphatidyl-1D-myo-inositol (1-18:0, 2-16:1) => inositol phosphomannosylinositol phosphoceramide C (C24) + diglyceride (1-18:0, 2-16:1)  (system)
   Genes: KQC44894.1
   Note: Included by getModelFromHomology

82. inositolphosphotransferase (PI (1-18:1, 2-16:1) MIPC-C (C24)) (r_3399), EC 2.-.-.-
   mannosylinositol phosphorylceramide C (C24) + 1-phosphatidyl-1D-myo-inositol (1-18:1, 2-16:1) => inositol phosphomannosylinositol phosphoceramide C (C24) + diglyceride (1-18:1, 2-16:1)  (system)
   Genes: KQC44894.1
   Note: Included by getModelFromHomology

83. inositolphosphotransferase (PI (1-16:0, 2-18:1) MIPC-C (C24)) (r_3400), EC 2.-.-.-
   mannosylinositol phosphorylceramide C (C24) + 1-phosphatidyl-1D-myo-inositol (1-16:0, 2-18:1) => inositol phosphomannosylinositol phosphoceramide C (C24) + diglyceride (1-16:0, 2-18:1)  (system)
   Genes: KQC44894.1
   Note: Included by getModelFromHomology

84. inositolphosphotransferase (PI (1-16:1, 2-18:1) MIPC-C (C24)) (r_3401), EC 2.-.-.-
   mannosylinositol phosphorylceramide C (C24) + 1-phosphatidyl-1D-myo-inositol (1-16:1, 2-18:1) => inositol phosphomannosylinositol phosphoceramide C (C24) + diglyceride (1-16:1, 2-18:1)  (system)
   Genes: KQC44894.1
   Note: Included by getModelFromHomology

85. inositolphosphotransferase (PI (1-18:0, 2-18:1) MIPC-C (C24)) (r_3402), EC 2.-.-.-
   mannosylinositol phosphorylceramide C (C24) + 1-phosphatidyl-1D-myo-inositol (1-18:0, 2-18:1) => inositol phosphomannosylinositol phosphoceramide C (C24) + diglyceride (1-18:0, 2-18:1)  (system)
   Genes: KQC44894.1
   Note: Included by getModelFromHomology

86. inositolphosphotransferase (PI (1-18:1, 2-18:1) MIPC-C (C24)) (r_3403), EC 2.-.-.-
   mannosylinositol phosphorylceramide C (C24) + 1-phosphatidyl-1D-myo-inositol (1-18:1, 2-18:1) => inositol phosphomannosylinositol phosphoceramide C (C24) + diglyceride (1-18:1, 2-18:1)  (system)
   Genes: KQC44894.1
   Note: Included by getModelFromHomology

87. IPC synthase (PI (1-16:1, 2-16:1) ceramide-3 (C24)) (r_3477), EC 2.-.-.-
   ceramide-3 (C24) + 1-phosphatidyl-1D-myo-inositol (1-16:1, 2-16:1) => inositol-P-ceramide C (C24) + diglyceride (1-16:1, 2-16:1)  (system)
   Genes: KQC44633.1 and KQC42633.1
   Note: Included by getModelFromHomology

88. IPC synthase (PI (1-18:0, 2-16:1) ceramide-3 (C24)) (r_3478), EC 2.-.-.-
   ceramide-3 (C24) + 1-phosphatidyl-1D-myo-inositol (1-18:0, 2-16:1) => inositol-P-ceramide C (C24) + diglyceride (1-18:0, 2-16:1)  (system)
   Genes: KQC44633.1 and KQC42633.1
   Note: Included by getModelFromHomology

89. IPC synthase (PI (1-18:1, 2-16:1) ceramide-3 (C24)) (r_3479), EC 2.-.-.-
   ceramide-3 (C24) + 1-phosphatidyl-1D-myo-inositol (1-18:1, 2-16:1) => inositol-P-ceramide C (C24) + diglyceride (1-18:1, 2-16:1)  (system)
   Genes: KQC44633.1 and KQC42633.1
   Note: Included by getModelFromHomology

90. IPC synthase (PI (1-16:0, 2-18:1) ceramide-3 (C24)) (r_3480), EC 2.-.-.-
   ceramide-3 (C24) + 1-phosphatidyl-1D-myo-inositol (1-16:0, 2-18:1) => inositol-P-ceramide C (C24) + diglyceride (1-16:0, 2-18:1)  (system)
   Genes: KQC44633.1 and KQC42633.1
   Note: Included by getModelFromHomology

91. IPC synthase (PI (1-16:1, 2-18:1) ceramide-3 (C24)) (r_3481), EC 2.-.-.-
   ceramide-3 (C24) + 1-phosphatidyl-1D-myo-inositol (1-16:1, 2-18:1) => inositol-P-ceramide C (C24) + diglyceride (1-16:1, 2-18:1)  (system)
   Genes: KQC44633.1 and KQC42633.1
   Note: Included by getModelFromHomology

92. IPC synthase (PI (1-18:0, 2-18:1) ceramide-3 (C24)) (r_3482), EC 2.-.-.-
   ceramide-3 (C24) + 1-phosphatidyl-1D-myo-inositol (1-18:0, 2-18:1) => inositol-P-ceramide C (C24) + diglyceride (1-18:0, 2-18:1)  (system)
   Genes: KQC44633.1 and KQC42633.1
   Note: Included by getModelFromHomology

93. IPC synthase (PI (1-18:1, 2-18:1) ceramide-3 (C24)) (r_3483), EC 2.-.-.-
   ceramide-3 (C24) + 1-phosphatidyl-1D-myo-inositol (1-18:1, 2-18:1) => inositol-P-ceramide C (C24) + diglyceride (1-18:1, 2-18:1)  (system)
   Genes: KQC44633.1 and KQC42633.1
   Note: Included by getModelFromHomology

94. ceramide-3 synthase (26C) (r_0268), EC 1.-.-.-
   ceramide-2 (C26) + H+ + NADPH + oxygen => ceramide-3 (C26) + H2O + NADP(+)  (system)
   Genes: KQC42018.1
   Note: Included by getModelFromHomology

95. ceramide-4 synthase (26C) (r_0270), EC 1.-.-.-
   ceramide-3 (C26) + H+ + NADPH + oxygen => ceramide-4 (C26) + H2O + NADP(+)  (system)
   Genes: KQC42018.1
   Note: Included by getModelFromHomology

96. IPC synthase (PI (1-16:0, 2-16:1) ceramide-4 (C26)) (r_3500), EC 2.-.-.-
   ceramide-4 (C26) + 1-phosphatidyl-1D-myo-inositol (1-16:0, 2-16:1) => inositol-P-ceramide D (C26) + diglyceride (1-16:0, 2-16:1)  (system)
   Genes: KQC44633.1 and KQC42633.1
   Note: Included by getModelFromHomology

97. MIPC synthase (r_0756), EC 2.-.-.-, 2.4.-.-
   GDP-alpha-D-mannose + inositol-P-ceramide D (C26) => GDP + mannosylinositol phosphorylceramide D (C26)  (system)
   Genes: (KQC45452.1 and KQC40571.1) or KQC45567.1
   Note: Included by getModelFromHomology

98. inositolphosphotransferase (PI (1-16:0, 2-16:1) MIPC-D (C26)) (r_3420), EC 2.-.-.-
   mannosylinositol phosphorylceramide D (C26) + 1-phosphatidyl-1D-myo-inositol (1-16:0, 2-16:1) => inositol phosphomannosylinositol phosphoceramide D (C26) + diglyceride (1-16:0, 2-16:1)  (system)
   Genes: KQC44894.1
   Note: Included by getModelFromHomology

99. inositolphosphotransferase (PI (1-16:1, 2-16:1) MIPC-D (C26)) (r_3421), EC 2.-.-.-
   mannosylinositol phosphorylceramide D (C26) + 1-phosphatidyl-1D-myo-inositol (1-16:1, 2-16:1) => inositol phosphomannosylinositol phosphoceramide D (C26) + diglyceride (1-16:1, 2-16:1)  (system)
   Genes: KQC44894.1
   Note: Included by getModelFromHomology

100. inositolphosphotransferase (PI (1-18:0, 2-16:1) MIPC-D (C26)) (r_3422), EC 2.-.-.-
   mannosylinositol phosphorylceramide D (C26) + 1-phosphatidyl-1D-myo-inositol (1-18:0, 2-16:1) => inositol phosphomannosylinositol phosphoceramide D (C26) + diglyceride (1-18:0, 2-16:1)  (system)
   Genes: KQC44894.1
   Note: Included by getModelFromHomology